A KEGG organism pathway
Organism: Pseudomonas fragi (Prokaryotes > Bacteria > other Gammaproteobacteria > Pseudomonas)
Derived from the reference map by orthology, which does not show that the pathway is active here.
Only part of this genome's gene assignments is listed here.

[Reaction sequence 1]
1) ADP => dADP. dADP + Thioredoxin disulfide + H2O <=> Thioredoxin + ADP (R02017, EC 1.17.4.1). Catalysed by ribonucleoside-diphosphate reductase alpha chain: AV641_16865; ribonucleoside-diphosphate reductase beta chain: AV641_17280.
2) dADP <=> dATP. ATP + dADP <=> ADP + dATP (R01137, EC 2.7.4.6). Catalysed by nucleoside-diphosphate kinase: AV641_04615.
3) New starting compound: GDP => dGDP. dGDP + Thioredoxin disulfide + H2O <=> GDP + Thioredoxin (R02019, EC 1.17.4.1). Catalysed by ribonucleoside-diphosphate reductase alpha chain: AV641_16865; ribonucleoside-diphosphate reductase beta chain: AV641_17280.
4) dGDP <=> dGTP. ATP + dGDP <=> ADP + dGTP (R01857, EC 2.7.4.6). Catalysed by nucleoside-diphosphate kinase: AV641_04615.
5) New starting compound: CDP => dCDP. dCDP + Thioredoxin disulfide + H2O <=> Thioredoxin + CDP (R02024, EC 1.17.4.1). Catalysed by ribonucleoside-diphosphate reductase alpha chain: AV641_16865; ribonucleoside-diphosphate reductase beta chain: AV641_17280.
6) dCDP <=> dCTP. ATP + dCDP <=> ADP + dCTP (R02326, EC 2.7.4.6). Catalysed by nucleoside-diphosphate kinase: AV641_04615.
7) New starting compound: UDP <=> dUDP. dUDP + Thioredoxin disulfide + H2O <=> Thioredoxin + UDP (R02018, EC 1.17.4.1). Catalysed by ribonucleoside-diphosphate reductase alpha chain: AV641_16865; ribonucleoside-diphosphate reductase beta chain: AV641_17280.
8) dUDP <=> dUTP. ATP + dUDP <=> ADP + dUTP (R02331, EC 2.7.4.6). Catalysed by nucleoside-diphosphate kinase: AV641_04615.

[Reaction sequence 2]
1) UDP <=> dUDP. Reaction R02018 (AV641_16865, AV641_17280), as in step 7 of reaction sequence 1.
2) dUDP <=> dUTP. Reaction R02331 (AV641_04615), as in step 8 of reaction sequence 1.
3) dUTP => dUMP. dUTP + H2O <=> dUMP + Diphosphate (R02100, EC 3.6.1.23). Catalysed by dUTP diphosphatase: AV641_00485.
4) dUMP => dTMP. dUMP + 5,10-Methylenetetrahydrofolate <=> Dihydrofolate + dTMP (R02101, EC 2.1.1.45). Catalysed by thymidylate synthase: thyA (AV641_01190).
5) dTMP => dTDP. ATP + dTMP <=> ADP + dTDP (R02094, EC 2.7.4.9). Catalysed by dTMP kinase: AV641_06625.
6) dTDP <=> dTTP. ATP + dTDP <=> ADP + dTTP (R02093, EC 2.7.4.6). Catalysed by nucleoside-diphosphate kinase: AV641_04615.

[Reaction sequence 3]
1) IMP => Xanthosine 5'-phosphate. IMP + NAD+ + H2O <=> Xanthosine 5'-phosphate + NADH + H+ (R01130, EC 1.1.1.205). Catalysed by IMP dehydrogenase: AV641_04695.
2) Xanthosine 5'-phosphate => GMP. ATP + Xanthosine 5'-phosphate + Ammonia <=> AMP + Diphosphate + GMP (R01230, EC 6.3.5.2). Catalysed by GMP synthase (glutamine-hydrolysing): guaA (AV641_04700). Alternatively: ATP + Xanthosine 5'-phosphate + L-Glutamine + H2O <=> AMP + Diphosphate + GMP + L-Glutamate (R01231, EC 6.3.5.2). Catalysed by GMP synthase (glutamine-hydrolysing): guaA.
3) GMP <=> GDP. ATP + GMP <=> ADP + GDP (R00332, EC 2.7.4.8). Catalysed by guanylate kinase: AV641_00525.
4) GDP <=> GTP. ATP + GDP <=> ADP + GTP (R00330, EC 2.7.4.6). Catalysed by nucleoside-diphosphate kinase: AV641_04615.

[Reaction sequence 4]
1) UMP <=> UDP. ATP + UMP <=> ADP + UDP (R00158, EC 2.7.4.22). Catalysed by uridylate kinase: AV641_17930.
2) UDP <=> UTP. ATP + UDP <=> ADP + UTP (R00156, EC 2.7.4.6). Catalysed by nucleoside-diphosphate kinase: AV641_04615.
3) UTP => CTP. ATP + UTP + Ammonia <=> ADP + Orthophosphate + CTP (R00571, EC 6.3.4.2). Catalysed by CTP synthase: pyrG (AV641_17850). Alternatively: ATP + UTP + L-Glutamine + H2O <=> ADP + Orthophosphate + CTP + L-Glutamate (R00573, EC 6.3.4.2). Catalysed by CTP synthase: pyrG.
4) CTP <=> CDP. ATP + CDP <=> ADP + CTP (R00570, EC 2.7.4.6). Catalysed by nucleoside-diphosphate kinase: AV641_04615.

[Reaction sequence 5 (genes listed for only part of it)]
1) AMP => IMP. Reaction R00181.
2) IMP => Inosine. IMP + H2O <=> Inosine + Orthophosphate (R01126, EC 3.1.3.5, 3.1.3.-). Catalysed by 5'-nucleotidase: AV641_07565; 5'/3'-nucleotidase: AV641_17805; GMP/IMP 5'-nucleotidase: AV641_21925.
3) From the substrate of step 1: AMP => Adenosine. AMP + H2O <=> Adenosine + Orthophosphate (R00183, EC 3.1.3.5). Catalysed by 5'-nucleotidase: AV641_07565; 5'/3'-nucleotidase: AV641_17805.
4) Adenosine => Inosine. Adenosine + H2O <=> Inosine + Ammonia (R01560, EC 3.5.4.4). Catalysed by purine-nucleoside/S-methyl-5'-thioadenosine phosphorylase / adenosine deaminase: AV641_03695.
5) Inosine <=> Hypoxanthine. Inosine + Orthophosphate <=> Hypoxanthine + alpha-D-Ribose 1-phosphate (R01863, EC 2.4.2.1). Catalysed by purine-nucleoside/S-methyl-5'-thioadenosine phosphorylase / adenosine deaminase: AV641_03695; purine/pyrimidine-nucleoside phosphorylase: AV641_08505.
6) Hypoxanthine => Xanthine. Hypoxanthine + NAD+ + H2O <=> Xanthine + NADH + H+ (R01768, EC 1.17.1.4). Catalysed by xanthine dehydrogenase small subunit: AV641_08330; xanthine dehydrogenase large subunit: AV641_08325.
7) Xanthine => Urate. Xanthine + NAD+ + H2O <=> Urate + NADH + H+ (R02103, EC 1.17.1.4). Catalysed by xanthine dehydrogenase small subunit: AV641_08330; xanthine dehydrogenase large subunit: AV641_08325.

[Reaction sequence 6]
1) IMP => N6-(1,2-Dicarboxyethyl)-AMP. GTP + IMP + L-Aspartate <=> GDP + Orthophosphate + N6-(1,2-Dicarboxyethyl)-AMP (R01135, EC 6.3.4.4). Catalysed by adenylosuccinate synthase: AV641_20730.
2) N6-(1,2-Dicarboxyethyl)-AMP => AMP. N6-(1,2-Dicarboxyethyl)-AMP <=> Fumarate + AMP (R01083, EC 4.3.2.2). Catalysed by adenylosuccinate lyase: AV641_07955.
3) AMP <=> ADP. ATP + AMP <=> 2 ADP (R00127, EC 2.7.4.3). Catalysed by adenylate kinase: AV641_18065.
4) ADP <=> ATP. ATP + NDP <=> ADP + Nucleoside triphosphate (R00331, EC 2.7.4.6). Catalysed by nucleoside-diphosphate kinase: AV641_04615.

[Reaction sequence 7 (genes listed for only part of it)]
1) GMP => Guanosine. GMP + H2O <=> Guanosine + Orthophosphate (R01227, EC 3.1.3.5, 3.1.3.-). Catalysed by 5'-nucleotidase: AV641_07565; 5'/3'-nucleotidase: AV641_17805; GMP/IMP 5'-nucleotidase: AV641_21925.
2) Guanosine <=> Guanine. Guanosine + Orthophosphate <=> Guanine + alpha-D-Ribose 1-phosphate (R02147, EC 2.4.2.1). Catalysed by purine-nucleoside/S-methyl-5'-thioadenosine phosphorylase / adenosine deaminase: AV641_03695; purine/pyrimidine-nucleoside phosphorylase: AV641_08505.
3) Guanine => Xanthine. Reaction R01676.
4) Xanthine => Urate. Reaction R02103 (AV641_08330, AV641_08325), as in step 7 of reaction sequence 5.

[Further reactions]
  AMP => Adenine. AMP + H2O <=> Adenine + D-Ribose 5-phosphate (R00182, EC 3.2.2.4). Catalysed by AMP nucleosidase: AV641_03095; pyrimidine/purine-5'-nucleotide nucleosidase: AV641_14190.
  Adenine <=> AMP. AMP + Diphosphate <=> Adenine + 5-Phospho-alpha-D-ribose 1-diphosphate (R00190, EC 2.4.2.7). Catalysed by adenine phosphoribosyltransferase: AV641_08370.
  Adenine => Hypoxanthine. Adenine + H2O <=> Hypoxanthine + Ammonia (R01244, EC 3.5.4.2). Catalysed by adenine deaminase: AV641_20085.
  Hypoxanthine => IMP. IMP + Diphosphate <=> Hypoxanthine + 5-Phospho-alpha-D-ribose 1-diphosphate (R01132, EC 2.4.2.8). Catalysed by hypoxanthine phosphoribosyltransferase: AV641_19030.
  dGTP => Deoxyguanosine. dGTP + H2O <=> Deoxyguanosine + Triphosphate (R01856, EC 3.1.5.1). Catalysed by dGTPase: AV641_06935.
  dGMP => Deoxyguanosine. dGMP + H2O <=> Deoxyguanosine + Orthophosphate (R01968, EC 3.1.3.5). Catalysed by 5'-nucleotidase: AV641_07565; 5'/3'-nucleotidase: AV641_17805.
  Guanine => GMP. GMP + Diphosphate <=> Guanine + 5-Phospho-alpha-D-ribose 1-diphosphate (R01229, EC 2.4.2.22, 2.4.2.8). Catalysed by hypoxanthine phosphoribosyltransferase: AV641_19030; xanthine phosphoribosyltransferase: AV641_00380.
  dGMP <=> dGDP. ATP + dGMP <=> ADP + dGDP (R02090, EC 2.7.4.8). Catalysed by guanylate kinase: AV641_00525.
  CMP => Cytosine. CMP + H2O <=> Cytosine + D-Ribose 5-phosphate (R00510, EC 3.2.2.10). Catalysed by pyrimidine/purine-5'-nucleotide nucleosidase: AV641_14190.
  Cytosine => Uracil. Cytosine + H2O <=> Uracil + Ammonia (R00974, EC 3.5.4.1). Catalysed by cytosine/creatinine deaminase: AV641_16880.
  Uracil => UMP. UMP + Diphosphate <=> Uracil + 5-Phospho-alpha-D-ribose 1-diphosphate (R00966, EC 2.4.2.9). Catalysed by uracil phosphoribosyltransferase: upp (AV641_19035); pyrimidine operon attenuation protein / uracil phosphoribosyltransferase: AV641_01465.
  UMP => Uridine. UMP + H2O <=> Uridine + Orthophosphate (R00963, EC 3.1.3.5). Catalysed by 5'-nucleotidase: AV641_07565; 5'/3'-nucleotidase: AV641_17805.
  UMP => Uracil. UMP + H2O <=> Uracil + D-Ribose 5-phosphate (R12955, EC 3.2.2.10). Catalysed by pyrimidine/purine-5'-nucleotide nucleosidase: AV641_14190.
  Uridine <=> Uracil. Uridine + Orthophosphate <=> Uracil + alpha-D-Ribose 1-phosphate (R01876, EC 2.4.2.2). Catalysed by purine/pyrimidine-nucleoside phosphorylase: AV641_08505.
  CMP => Cytidine. CMP + H2O <=> Cytidine + Orthophosphate (R00511, EC 3.1.3.5). Catalysed by 5'-nucleotidase: AV641_07565; 5'/3'-nucleotidase: AV641_17805.
  CMP <=> CDP. ATP + CMP <=> ADP + CDP (R00512, EC 2.7.4.25). Catalysed by CMP/dCMP kinase: AV641_08165.
  Cytidine <=> Cytosine. Cytidine + Orthophosphate <=> Cytosine + alpha-D-Ribose 1-phosphate (R02296, EC 2.4.2.2). Catalysed by purine/pyrimidine-nucleoside phosphorylase: AV641_08505.
  dUMP => dUDP. ATP + dUMP <=> ADP + dUDP (R02098, EC 2.7.4.9). Catalysed by dTMP kinase: AV641_06625.
  dUMP => Deoxyuridine. dUMP + H2O <=> Deoxyuridine + Orthophosphate (R02102, EC 3.1.3.5). Catalysed by 5'-nucleotidase: AV641_07565; 5'/3'-nucleotidase: AV641_17805.
  dCMP => Deoxycytidine. dCMP + H2O <=> Deoxycytidine + Orthophosphate (R01664, EC 3.1.3.5). Catalysed by 5'-nucleotidase: AV641_07565; 5'/3'-nucleotidase: AV641_17805.
  dCMP <=> dCDP. ATP + dCMP <=> ADP + dCDP (R01665, EC 2.7.4.25). Catalysed by CMP/dCMP kinase: AV641_08165.
  dCTP => dUTP. dCTP + H2O <=> dUTP + Ammonia (R02325, EC 3.5.4.13). Catalysed by dCTP deaminase: dcd (AV641_05130).
  dTMP => Thymidine. dTMP + H2O <=> Thymidine + Orthophosphate (R01569, EC 3.1.3.5). Catalysed by 5'-nucleotidase: AV641_07565; 5'/3'-nucleotidase: AV641_17805.
  dTMP => Thymine. dTMP + H2O <=> Thymine + 2-Deoxy-D-ribose 1-phosphate (R12956, EC 3.2.2.10). Catalysed by pyrimidine/purine-5'-nucleotide nucleosidase: AV641_14190.
  Thymidine <=> Thymine. Thymidine + Orthophosphate <=> Thymine + 2-Deoxy-D-ribose 1-phosphate (R01570, EC 2.4.2.2). Catalysed by purine/pyrimidine-nucleoside phosphorylase: AV641_08505.
  dTTP => dTMP. dTTP + H2O <=> dTMP + Diphosphate (R11323, EC 3.6.1.9, 3.6.1.-). Catalysed by nucleoside triphosphate diphosphatase: AV641_06060; nucleoside triphosphate pyrophosphatase: AV641_18975.
  Adenosine <=> Adenine. Adenosine + Orthophosphate <=> Adenine + alpha-D-Ribose 1-phosphate (R01561, EC 2.4.2.1). Catalysed by purine-nucleoside/S-methyl-5'-thioadenosine phosphorylase / adenosine deaminase: AV641_03695; purine/pyrimidine-nucleoside phosphorylase: AV641_08505.
  Xanthine => Xanthosine 5'-phosphate. Xanthosine 5'-phosphate + Diphosphate <=> Xanthine + 5-Phospho-alpha-D-ribose 1-diphosphate (R02142, EC 2.4.2.22, 2.4.2.8). Catalysed by hypoxanthine phosphoribosyltransferase: AV641_19030; xanthine phosphoribosyltransferase: AV641_00380.
  Xanthosine 5'-phosphate => Xanthosine. Xanthosine 5'-phosphate + H2O <=> Xanthosine + Orthophosphate (R02719, EC 3.1.3.5). Catalysed by 5'-nucleotidase: AV641_07565; 5'/3'-nucleotidase: AV641_17805.
  Xanthosine <=> Xanthine. Xanthosine + Orthophosphate <=> Xanthine + alpha-D-Ribose 1-phosphate (R02297, EC 2.4.2.1). Catalysed by purine/pyrimidine-nucleoside phosphorylase: AV641_08505.
  ATP => AMP. ATP + H2O <=> AMP + Diphosphate (R00087, EC 3.6.1.9). Catalysed by nucleoside triphosphate diphosphatase: AV641_06060.
  GTP => GMP. GTP + H2O <=> GMP + Diphosphate (R00426, EC 3.6.1.9). Catalysed by nucleoside triphosphate diphosphatase: AV641_06060.
  UTP => UMP. UTP + H2O <=> UMP + Diphosphate (R00662, EC 3.6.1.9, 3.6.1.-). Catalysed by nucleoside triphosphate diphosphatase: AV641_06060; nucleoside triphosphate pyrophosphatase: AV641_18975; UTP pyrophosphatase: AV641_01690.
  CTP => CMP. CTP + H2O <=> CMP + Diphosphate (R00515, EC 3.6.1.9, 3.6.1.-). Catalysed by nucleoside triphosphate diphosphatase: AV641_06060; nucleoside triphosphate pyrophosphatase: AV641_18975.
  XTP => Xanthosine 5'-phosphate. XTP + H2O <=> Xanthosine 5'-phosphate + Diphosphate (R02720, EC 3.6.1.66). Catalysed by XTP/dITP diphosphohydrolase: AV641_01400.
  dIDP <=> dITP. ATP + dIDP <=> ADP + dITP (R03530, EC 2.7.4.6). Catalysed by nucleoside-diphosphate kinase: AV641_04615.
  dITP => 2'-Deoxyinosine 5'-phosphate. dITP + H2O <=> 2'-Deoxyinosine 5'-phosphate + Diphosphate (R03531, EC 3.6.1.66). Catalysed by XTP/dITP diphosphohydrolase: AV641_01400.
  2'-Deoxyinosine 5'-phosphate => Deoxyinosine. 2'-Deoxyinosine 5'-phosphate + H2O <=> Deoxyinosine + Orthophosphate (R12958, EC 3.1.3.5). Catalysed by 5'-nucleotidase: AV641_07565; 5'/3'-nucleotidase: AV641_17805.
  IDP <=> ITP. ATP + IDP <=> ADP + ITP (R00722, EC 2.7.4.6). Catalysed by nucleoside-diphosphate kinase: AV641_04615.
  dAMP <=> dADP. ATP + dAMP <=> ADP + dADP (R01547, EC 2.7.4.3). Catalysed by adenylate kinase: AV641_18065.
  dAMP => Deoxyadenosine. dAMP + H2O <=> Deoxyadenosine + Orthophosphate (R02088, EC 3.1.3.5). Catalysed by 5'-nucleotidase: AV641_07565; 5'/3'-nucleotidase: AV641_17805.

Name of this pathway: Nucleotide metabolism - Pseudomonas fragi
KEGG pathway pfz01232
Class: Pathway map

[Modules complete in this genome]
  Adenine ribonucleotide biosynthesis, IMP => ADP,ATP (M00049)
  Guanine ribonucleotide biosynthesis, IMP => GDP,GTP (M00050)
  Pyrimidine ribonucleotide biosynthesis, UMP => UDP/UTP,CDP/CTP (M00052)
  Deoxyribonucleotide biosynthesis, ADP/GDP/CDP/UDP => dATP/dGTP/dCTP/dUTP (M00053)
  Pyrimidine deoxyribonucleotide biosynthesis, UDP => dTTP (M00938)
  Adenine ribonucleotide degradation, AMP => Urate (M00958)
